One subsystem of 371601.0 (lanl/friendlyNets), a genome-scale metabolic model of Bacteroides xylanisolvens: 13 reactions and 8 genes.
The model file names no subsystems; reactions are grouped by the subsystem or pathway that their identifiers have in BiGG, VMH, KEGG or MetaCyc, so a group may be only a fragment of its pathway.

reaction | equation | compartment | EC | gene rule | PMID
1-Deoxy-D-xylulose-5-phosphate isomeroreductase | 2-C-methyl-D-erythritol4-phosphate + NADP <=> NADPH + H+ + 1-deoxy-D-xylulose5-phosphate | cytosol | 1.1.1.267 | UYI76035.1 | -
CTP: 2-C-Methyl-D-erythritol 4-phosphate cytidylyltransferase | CTP + 2-C-methyl-D-erythritol4-phosphate => PPi + 4--cytidine5-diphospho-2-C-methyl-D-erythritol | cytosol | 2.7.7.60 | UYI73969.1 | -
ATP:4-(Cytidine 5'-diphospho)-2-C-methyl-D-erythritol 2-phosphotransferase | 4--cytidine5-diphospho-2-C-methyl-D-erythritol + ATP => ADP + H+ + 2-phospho-4--cytidine5-diphospho-2-C-methyl-D-erythritol | cytosol | 2.7.1.148 | UYI76796.1 | -
2-Phospho-4-(cytidine 5'-diphospho)-2-C-methyl-D-erythritol CMP-lyase (cyclizing) | 2-phospho-4--cytidine5-diphospho-2-C-methyl-D-erythritol <=> 2-C-methyl-D-erythritol2-4-cyclodiphosphate + CMP | cytosol | 4.6.1.12 | UYI73998.1 | -
(E)-4-hydroxy-3-methylbut-2-en-1-yl-diphosphate:oxidized ferredoxinoxidoreductase (hydrating) | 2 H+ + 2-C-methyl-D-erythritol2-4-cyclodiphosphate + 2 Reducedferredoxin => H2O + 1-Hydroxy-2-methyl-2-butenyl 4-diphosphate + 2 Oxidizedferredoxin | cytosol | 1.17.7.1 | - | -
1-hydroxy-2-methyl-2-(E)-butenyl 4-diphosphate reductase (dmpp) | 1-Hydroxy-2-methyl-2-butenyl 4-diphosphate + NADH + H+ => H2O + NAD + DMAPP | cytosol | 1.17.1.2 | UYI75942.1 | -
Isopentenyl-diphosphate delta3-delta2-isomerase | Isopentenyldiphosphate <=> DMAPP | cytosol | 5.3.3.2 | UYI73694.1 or UYI73875.1 | -
Dimethylallyl-diphosphate:isopentenyl-diphosphate | Isopentenyldiphosphate + DMAPP => Geranyldiphosphate + PPi + H+ | cytosol | 2.5.1.1 | - | -
Geranyl-diphosphate:isopentenyl-diphosphate geranyltrans-transferase | Isopentenyldiphosphate + Geranyldiphosphate => PPi + H+ + Farnesyldiphosphate | cytosol | 2.5.1.10 | - | -
trans,trans-Farnesyl-diphosphate:isopentenyl-diphosphate farnesyltranstransferase | Isopentenyldiphosphate + Farnesyldiphosphate => Geranylgeranyl diphosphate + PPi + H+ | cytosol | 2.5.1.29 | UYI75945.1 | -
(2E,6E)-farnesyl-diphosphate:isopentenyl-diphosphate farnesyltranstransferase (adding 4 isopentenyl units) | 4 Isopentenyldiphosphate + Farnesyldiphosphate => 4 PPi + 4 H+ + all-trans-Heptaprenyl diphosphate | cytosol | 2.5.1.30 | - | -
isopentenyl-diphosphate:NAD(P)+ oxidoreductase | NADPH + H+ + 1-Hydroxy-2-methyl-2-butenyl 4-diphosphate => H2O + NADP + Isopentenyldiphosphate | cytosol | 1.17.1.2 | UYI75942.1 | -
(2E,6E)-farnesyl-diphosphate:isopentenyl-diphosphate cistransferase (adding 8 isopentenyl units) | 7 Isopentenyldiphosphate + trans,trans,cis-Geranylgeranyl diphosphate => 7 PPi + 7 H+ + Bactoprenyl diphosphate | cytosol | 2.5.1.31 | - | -

Subsystem: Terpenoid backbone biosynthesis